D-mannose degradation I in an organism or community that the file does not name
Subsystem of GCA_000156175.1 (dienerlab/2026_strain_course), a genome-scale metabolic model of an organism or community that the file does not name. It holds 32 reactions and 3 genes.

reaction | equation | compartment | EC | gene rule | PMID
protein-Npi-phospho-L-histidine:sugar phosphotransferase | Sucrose + Protein N-pros-phosphohistidine => 6-Phosphosucrose + Protein histidine | cytosol | 2.7.1.191 | GG692710_1_1049 and GG692710_1_583 | -
Protein-N(pai)-phosphohistidine:sugar N(pai)-phosphotransferase | Protein N-pros-phosphohistidine + D-Mannose => D-mannose-6-phosphate + Protein histidine | cytosol | 2.7.1.191 | GG692710_1_1049 and GG692710_1_583 | -
D-mannose-6-phosphate aldose-ketose-isomerase | D-mannose-6-phosphate <=> D-fructose-6-phosphate | cytosol | 5.3.1.8 | GG692710_1_1245 | -
D-mannose-6-phosphate aldose-ketose-isomerase | D-mannose-6-phosphate <=> 6-O-phosphonato-beta-D-fructofuranose | cytosol | 5.3.1.8 | GG692710_1_1245 | -
Protein-N(pai)-phosphohistidine:sugar N(pai)-phosphotransferase | Protein N-pros-phosphohistidine + GLUM => D-Glucosamine phosphate + Protein histidine | cytosol | 2.7.1.191 | GG692710_1_1049 and GG692710_1_583 | -
Protein-N(pai)-phosphohistidine:sugar N(pai)-phosphotransferase | Protein N-pros-phosphohistidine + D-Mannitol => Protein histidine + D-mannitol-1-phosphate | cytosol | 2.7.1.191 | GG692710_1_1049 and GG692710_1_583 | -
Protein-N(pai)-phosphohistidine:sugar N(pai)-phosphotransferase | D-Glucose + Protein N-pros-phosphohistidine => D-glucose-6-phosphate + Protein histidine | cytosol | 2.7.1.191 | GG692710_1_1049 and GG692710_1_583 | -
Protein-N(pai)-phosphohistidine:sugar N(pai)-phosphotransferase | Protein N-pros-phosphohistidine + D-Fructose => D-fructose-1-phosphate + Protein histidine | cytosol | 2.7.1.191 | GG692710_1_1049 and GG692710_1_583 | -
Protein-N(pai)-phosphohistidine:sugar N(pai)-phosphotransferase | Protein N-pros-phosphohistidine + L-Sorbose => Protein histidine + L-Sorbose 1P | cytosol | 2.7.1.191 | GG692710_1_1049 and GG692710_1_583 | -
Protein-N(pai)-phosphohistidine:sugar N(pai)-phosphotransferase | Protein N-pros-phosphohistidine + Maltose => maltose-6-phosphate + Protein histidine | cytosol | 2.7.1.191 | GG692710_1_1049 and GG692710_1_583 | -
Protein-N(pai)-phosphohistidine:sugar N(pai)-phosphotransferase | LACT + Protein N-pros-phosphohistidine => Lactose-6-phosphate + Protein histidine | cytosol | 2.7.1.191 | GG692710_1_1049 and GG692710_1_583 | -
Protein-N(pai)-phosphohistidine:sugar N(pai)-phosphotransferase | Protein N-pros-phosphohistidine + Salicin => Protein histidine + Salicin-6P | cytosol | 2.7.1.191 | GG692710_1_1049 and GG692710_1_583 | -
Protein-N(pai)-phosphohistidine:sugar N(pai)-phosphotransferase | Protein N-pros-phosphohistidine + Ursin => Protein histidine + Arbutin-6P | cytosol | 2.7.1.191 | GG692710_1_1049 and GG692710_1_583 | -
Protein-N(pai)-phosphohistidine:sugar N(pai)-phosphotransferase | N-Acetyl-D-glucosamine + Protein N-pros-phosphohistidine => N-Acetyl-D-glucosamine 6-phosphate + Protein histidine | cytosol | 2.7.1.191 | GG692710_1_1049 and GG692710_1_583 | -
Protein-N(pai)-phosphohistidine:sugar N(pai)-phosphotransferase | Protein N-pros-phosphohistidine + Dulcose => Protein histidine + Galactitol 1-phosphate | cytosol | 2.7.1.191 | GG692710_1_1049 and GG692710_1_583 | -
Protein-N(pai)-phosphohistidine:sugar N(pai)-phosphotransferase | Sorbitol + Protein N-pros-phosphohistidine => Protein histidine + Sorbitol 6-phosphate | cytosol | 2.7.1.191 | GG692710_1_1049 and GG692710_1_583 | -
rxn07486 | Protein N-pros-phosphohistidine + L-Ascorbate => Protein histidine + L-Ascorbate 6-phosphate | cytosol | 2.7.1.191 | GG692710_1_1049 and GG692710_1_583 | -
Protein-N(pai)-phosphohistidine:N-Acetyl-D-galactosamine N(pai)-phosphotransferase | H+ + N-Acetyl-D-chondrosamine + Protein N-pros-phosphohistidine => N-Acetyl-D-galactosamine 6-phosphate + Protein histidine | cytosol | 2.7.1.191 | GG692710_1_1049 and GG692710_1_583 | -
Protein-N(pai)-phosphohistidine:D-Galactosamine N(pai)-phosphotransferase | H+ + Protein N-pros-phosphohistidine + D-Chondrosamine => D-Galactosamine 6-phosphate + Protein histidine | cytosol | 2.7.1.191 | GG692710_1_1049 and GG692710_1_583 | -
rxn11965 | Protein N-pros-phosphohistidine + TRHL => Protein histidine + Trehalose 6-phosphate | cytosol | 2.7.1.191 | GG692710_1_1049 and GG692710_1_583 | -
Protein-N(pai)-phosphohistidine:sugar N(pai)-phosphotransferase | H+ + Protein N-pros-phosphohistidine + N-Acetylmuramate => Protein histidine + MurNAc 6-phosphate | cytosol | 2.7.1.191 | GG692710_1_1049 and GG692710_1_583 | -
Protein-N(pai)-phosphohistidine:sugar N(pai)-phosphotransferase | Protein N-pros-phosphohistidine + ALPHA-D-MANNOSE => D-mannose-6-phosphate + Protein histidine | cytosol | 2.7.1.191 | GG692710_1_1049 and GG692710_1_583 | -
Protein-N(pai)-phosphohistidine:sugar N(pai)-phosphotransferase | Protein N-pros-phosphohistidine + beta-D-Mannose => D-mannose-6-phosphate + Protein histidine | cytosol | 2.7.1.191 | GG692710_1_1049 and GG692710_1_583 | -
Protein-N(pai)-phosphohistidine:sugar N(pai)-phosphotransferase | Protein N-pros-phosphohistidine + beta-D-Glucosamine => D-Glucosamine phosphate + Protein histidine | cytosol | 2.7.1.191 | GG692710_1_1049 and GG692710_1_583 | -
Protein-N(pai)-phosphohistidine:sugar N(pai)-phosphotransferase | Protein N-pros-phosphohistidine + ALPHA-D-GLUCOSE => Protein histidine + 6-O-phosphonato-alpha-D-glucopyranose | cytosol | 2.7.1.191 | GG692710_1_1049 and GG692710_1_583 | -
Protein-N(pai)-phosphohistidine:sugar N(pai)-phosphotransferase | Protein N-pros-phosphohistidine + alpha-Maltose => maltose-6-phosphate + Protein histidine | cytosol | 2.7.1.191 | GG692710_1_1049 and GG692710_1_583 | -
Protein-N(pai)-phosphohistidine:sugar N(pai)-phosphotransferase | Protein N-pros-phosphohistidine + beta-Maltose => maltose-6-phosphate + Protein histidine | cytosol | 2.7.1.191 | GG692710_1_1049 and GG692710_1_583 | -
Protein-N(pai)-phosphohistidine:sugar N(pai)-phosphotransferase | Protein N-pros-phosphohistidine + beta-Lactose => Lactose-6-phosphate + Protein histidine | cytosol | 2.7.1.191 | GG692710_1_1049 and GG692710_1_583 | -
Protein-N(pai)-phosphohistidine:sugar N(pai)-phosphotransferase | Protein N-pros-phosphohistidine + N-Acetyl-beta-D-glucosamine => N-Acetyl-D-glucosamine 6-phosphate + Protein histidine | cytosol | 2.7.1.191 | GG692710_1_1049 and GG692710_1_583 | -
Protein-N(pai)-phosphohistidine:N-Acetyl-D-galactosamine N(pai)-phosphotransferase | H+ + Protein N-pros-phosphohistidine + N-Acetyl-beta-D-galactosamine => N-Acetyl-D-galactosamine 6-phosphate + Protein histidine | cytosol | 2.7.1.191 | GG692710_1_1049 and GG692710_1_583 | -
Protein-N(pai)-phosphohistidine:sugar N(pai)-phosphotransferase | Protein N-pros-phosphohistidine + N-Acetylmuramate => Protein histidine + 2-acetamido-3-O-[(1R)-1-carboxylatoethyl]-2-deoxy-6-O-phosphonato-beta-D-glucopyranose | cytosol | 2.7.1.191 | GG692710_1_1049 and GG692710_1_583 | -
R08860 | L-Fucose + Protein N-pros-phosphohistidine => Protein histidine + L-Fucose 1-phosphate | cytosol | 2.7.1.191 | GG692710_1_1049 and GG692710_1_583 | -